# Phosphatidylethanolamine Biosynthesis PE(14:0/22:0) (SMP0015076, PW015948)

Organism: Homo sapiens
Category: Metabolite Pathway / Metabolic

## Description
Phosphatidylethanolamines (PE) are a class of phospholipids that incorporate a phosphoric acid headgroup into a diacylglycerol backbone. They are the second most abundant phospholipid in eukaryotic cell membranes, and contrary to phosphatidylcholine, it is concentrated with phosphatidylserine in the cell membrane's inner leaflet. In Homo sapiens, there exist two phosphatidylethanolamine biosynthesis pathways. In the visualization, all enzymes that are dark green in colour are membrane-localized. The first pathway synthesizes phosphatidylethanolamine from ethanolamine via the Kennedy pathway. First, the cytosol-localized enzyme choline/ethanolamine kinase catalyzes the conversion of choline into phosphocholine. Second, choline-phosphate cytidylyltransferase, localized to the endoplasmic reticulum membrane, catalyzes the conversion of phosphocholine to CDP-choline. Last, choline/ethanolaminephosphotransferase catalyzes phosphatidylcholine biosynthesis from CDP-choline. It requires either magnesium or manganese ions as cofactors. Phosphatidylethanolamine is also synthesized from phosphatidylserine at the mitochondrial inner membrane by phosphatidylserine decarboxylase. Phosphatidylserine, itself, is synthesized using a base-exchange reaction with phosphatidylcholine. This reaction is catalyzed by phosphatidylserine synthase which is located in the endoplasmic reticulum membrane.

## Steps
1. Ethanolamine + Adenosine triphosphate => Adenosine diphosphate + Hydrogen Ion + O-Phosphoethanolamine; catalyst: Choline kinase alpha (CHKA); EC 2.7.1.82
2. Cytidine triphosphate + O-Phosphoethanolamine => CDP-Ethanolamine + Pyrophosphate; catalyst: Ethanolamine-phosphate cytidylyltransferase (PCYT2); EC 2.7.7.14
3. DG(14:0/22:0/0:0) + CDP-Ethanolamine => Cytidine monophosphate + PE(14:0/22:0); catalyst: Choline/ethanolaminephosphotransferase 1 (CEPT1)
4. L-Serine + PC(14:0/22:0) => Choline + PS(14:0/22:0); catalyst: Phosphatidylserine synthase 1 (PTDSS1); EC 2.7.8.-
5. PS(14:0/22:0) => Carbon dioxide + PE(14:0/22:0); catalyst: Phosphatidylserine decarboxylase proenzyme (PISD)

## Linked pathways
Phosphatidylcholine Biosynthesis via PC(14:0/22:0)

## Proteins
Phosphatidylserine synthase 1 (PTDSS1, P48651); Phosphatidylserine decarboxylase proenzyme (PISD, Q9UG56); Ethanolamine-phosphate cytidylyltransferase (PCYT2, Q99447); Choline/ethanolaminephosphotransferase 1 (CEPT1, Q9Y6K0); Choline kinase alpha (CHKA, P35790)

## Metabolites
Adenosine diphosphate; Adenosine triphosphate; CDP-Ethanolamine; Carbon dioxide; Choline; Cytidine monophosphate; Cytidine triphosphate; DG(14:0/22:0/0:0); Ethanolamine; Hydrogen Ion; L-Serine; O-Phosphoethanolamine; PC(14:0/22:0); PE(14:0/22:0); PS(14:0/22:0); Pyrophosphate

## References
PMID 22791820, PMID 10893425, PMID 19915674, PMID 1618328, PMID 16554811, PMID 15489334, PMID 9083101, PMID 14702039